# Nicotinate and nicotinamide metabolism - Gardnerella vaginalis 409-05
KEGG pathway gva00760
Organism: Gardnerella vaginalis 409-05 (Prokaryotes > Bacteria > Actinomycetota > Gardnerella)
Genes are placed on KEGG's reference pathway by orthology. The organism may not use every step.
Only part of this genome's gene assignments is listed here.
Class: Metabolism > Metabolism of cofactors and vitamins

[Reactions]
* Nicotinate D-ribonucleotide <=> Deamino-NAD+. ATP + Nicotinate D-ribonucleotide <=> Diphosphate + Deamino-NAD+ (R03005, EC 2.7.7.18). Catalysed by nicotinate-nucleotide adenylyltransferase: nadD (HMPREF0424_1016).
* Deamino-NAD+ => NAD+. ATP + Deamino-NAD+ + L-Glutamine + H2O <=> AMP + Diphosphate + NAD+ + L-Glutamate (R00257, EC 6.3.5.1). Catalysed by NAD+ synthase (glutamine-hydrolysing): nadE (HMPREF0424_0887).
* Nicotinate D-ribonucleotide <=> Nicotinate. Nicotinate D-ribonucleotide + Diphosphate + ADP + Orthophosphate <=> Nicotinate + 5-Phospho-alpha-D-ribose 1-diphosphate + ATP + H2O + H+ (R01724, EC 6.3.4.21). Catalysed by nicotinate phosphoribosyltransferase: pncB (HMPREF0424_0330).
* Nicotinamide D-ribonucleotide <=> NAD+. ATP + Nicotinamide D-ribonucleotide <=> Diphosphate + NAD+ (R00137, EC 2.7.7.18). Catalysed by nicotinate-nucleotide adenylyltransferase: nadD.
* NAD+ => NADP+. ATP + NAD+ <=> ADP + NADP+ (R00104, EC 2.7.1.23). Catalysed by NAD+ kinase: HMPREF0424_0680.
* NAD+ => Nicotinamide. NAD+ + Histone N6-acetyl-L-lysine + H2O <=> Nicotinamide + Histone-L-lysine + O-Acetyl-ADP-ribose + H+ (R10633, EC 2.3.1.286). Catalysed by NAD-dependent protein deacetylase/lipoamidase: HMPREF0424_1331.
* NAD+ => Nicotinamide. NAD+ + Protein N6-acetyl-L-lysine + H2O <=> Nicotinamide + Protein lysine + O-Acetyl-ADP-ribose + H+ (R10634, EC 2.3.1.286). Catalysed by NAD-dependent protein deacetylase/lipoamidase: HMPREF0424_1331.
* Nicotinamide D-ribonucleotide => Nicotinate D-ribonucleotide. Nicotinamide D-ribonucleotide + H2O <=> Nicotinate D-ribonucleotide + Ammonia (R02322, EC 3.5.1.42). Catalysed by nicotinamide-nucleotide amidase: HMPREF0424_1022.
